One subsystem of 31753 (SBRG/Pseudomonas_putida_GEMs), a genome-scale metabolic model of an organism or community that the file does not name: 4 reactions and 4 genes.
The model file names no subsystems; reactions are grouped by the subsystem or pathway that their identifiers have in BiGG, VMH, KEGG or MetaCyc, so a group may be only a fragment of its pathway.

reaction | equation | compartment | EC | gene rule | PMID
Benzyl alcohol dehydrogenase | Benzyl alcohol + NAD+ -> Benzaldehyde + H+ + NADH | cytosol | 1.1.1.90 | pWW0_128 | -
Benzaldehyde dehydrogenase | Benzaldehyde + H2O + NAD+ -> Benzoate + 2 H+ + NADH | cytosol | 1.2.1.28, 1.2.1.29 | pWW0_131 | -
vanillinNAD oxidoreductase 4hbald | 4-Hydroxybenzaldehyde + H2O + NAD+ -> 4-Hydroxybenzoate + 2 H+ + NADH | cytosol | 1.2.1.67 | a31753_1042 | -
Benzylsuccinyl-CoA dehydrogenase | Benzylsuccinyl-CoA + FAD -> FADH2 + E-Phenylitaconyl-CoA | cytosol | - | 12633_03377 | -

Genes: pWW0_128, pWW0_131, a31753_1042, 12633_03377

Subsystem: Aromatic Compound degradation